One subsystem of Paenibacillus_graminis_C4D1M (opencobra/cobratoolbox), a genome-scale metabolic model of Paenibacillus graminis: 26 reactions and 55 genes.

reaction | equation | compartment | EC | gene rule | PMID
aspartate kinase, irreversible | L-aspartate(1-) + ATP => 4-Phospho-L-aspartate + ADP | cytosol | - | g.1267.peg.4804 or g.1267.peg.3413 | -
aspartate-semialdehyde dehydrogenase | L-Aspartate 4-semialdehyde + Nicotinamide adenine dinucleotide phosphate + hydrogenphosphate <=> 4-Phospho-L-aspartate + proton + Nicotinamide adenine dinucleotide phosphate - reduced | cytosol | 1.2.1.11 | g.1267.peg.951 or g.1267.peg.951 | -
Choline sulfate sulfohydrolase | Choline sulfate + Water => Choline + proton + sulfate | cytosol | 3.1.6.6 | g.1267.peg.5840 | -
choline dehydrogenase | Choline + Nicotinamide adenine dinucleotide => betaine aldehyde + proton + Nicotinamide adenine dinucleotide - reduced | cytosol | 1.1.1, 1.1.1.1 | (g.1267.peg.3891 or g.1267.peg.1484 or g.1267.peg.1581 or g.1267.peg.5369 or g.1267.peg.5654 or g.1267.peg.1685) or (g.1267.peg.6052 or g.1267.peg.6866 or g.1267.peg.3358 or g.1267.peg.3852 or g.1267.peg.4324 or g.1267.peg.3543 or g.1267.peg.3595 or g.1267.peg.2399 or g.1267.peg.1198) | -
betaine-aldehyde dehydrogenase | betaine aldehyde + Water + Nicotinamide adenine dinucleotide => glycine betaine + 2 proton + Nicotinamide adenine dinucleotide - reduced | cytosol | 1.2.1.8 | g.1267.peg.5648 | -
betaine-aldehyde dehydrogenase | betaine aldehyde + Water + Nicotinamide adenine dinucleotide phosphate => glycine betaine + 2 proton + Nicotinamide adenine dinucleotide phosphate - reduced | cytosol | 1.2.1.8 | g.1267.peg.5648 | -
pro-D[c]:oxygen oxidoreductase (deaminating) | O2 + D-proline => 1-pyrroline-2-carboxylate + Hydrogen peroxide + proton | cytosol | - | g.1267.peg.5928 | -
homoserine dehydrogenase (NADH) | L-homoserine + Nicotinamide adenine dinucleotide <=> L-Aspartate 4-semialdehyde + proton + Nicotinamide adenine dinucleotide - reduced | cytosol | - | (g.1267.peg.1183 or g.1267.peg.1027) or (g.1267.peg.1027 or g.1267.peg.1183) | -
homoserine dehydrogenase (NADPH) | L-homoserine + Nicotinamide adenine dinucleotide phosphate <=> L-Aspartate 4-semialdehyde + proton + Nicotinamide adenine dinucleotide phosphate - reduced | cytosol | 1.1.1.3 | (g.1267.peg.1027 or g.1267.peg.1183) or (g.1267.peg.1183 or g.1267.peg.1027) | -
homoserine kinase | ATP + L-homoserine => ADP + proton + O-phosphonato-L-homoserine(2-) | cytosol | 2.7.1.39 | g.1267.peg.271 | -
Threonine Synthase | Water + O-phosphonato-L-homoserine(2-) => hydrogenphosphate + L-threonine | cytosol | 4.2.3.1 | g.1267.peg.1163 | -
Threonine Aldolase | L-threonine <=> acetaldehyde + Glycine | cytosol | - | g.1267.peg.5398 or g.1267.peg.1077 | -
glycine-cleavage complex | Glycine + proton + Lipoylprotein => S-Aminomethyldihydrolipoylprotein + carbon dioxide | cytosol | 1.4.4.2 | g.1267.peg.3135 | -
glycine cleavage complex | S-Aminomethyldihydrolipoylprotein + 5,6,7,8-Tetrahydrofolate => Dihydrolipolprotein + 5,10-Methylenetetrahydrofolate + Ammonium | cytosol | 2.1.2.10 | (g.1267.peg.3533 and g.1267.peg.3844) or g.1267.peg.2115 | -
glycine-cleavage complex | Dihydrolipolprotein + Nicotinamide adenine dinucleotide => proton + Lipoylprotein + Nicotinamide adenine dinucleotide - reduced | cytosol | 1.8.1.4 | g.1267.peg.2641 or (g.1267.peg.3135 and g.1267.peg.3844) or (unknown gene and g.1267.peg.3844 and unknown gene) | -
Glycine Hydroxymethyltransferase, Reversible | L-serine + 5,6,7,8-Tetrahydrofolate <=> Glycine + Water + 5,10-Methylenetetrahydrofolate | cytosol | 2.1.2.1 | (g.1267.peg.778 or g.1267.peg.5820) or g.1267.peg.1756 | -
glycine C-acetyltransferase | Acetyl-CoA + Glycine <=> L-2-amino-3-oxobutanoic acid + Coenzyme A | cytosol | 2.3.1.29, 2.3.1.37 | g.1267.peg.6621 | -
L-threonine dehydrogenase | Nicotinamide adenine dinucleotide + L-threonine => L-2-amino-3-oxobutanoic acid + proton + Nicotinamide adenine dinucleotide - reduced | cytosol | 1.1.1.103 | g.1267.peg.6789 or g.1267.peg.6789 | -
L-Threonine Deaminase | L-threonine => 2-Oxobutanoate + Ammonium | cytosol | 4.3.1.19 | g.1267.peg.2615 or (g.1267.peg.469 or g.1267.peg.6549) | -
3-Phospho-D-glycerateNAD+ 2-oxidoreductase | 3-Phospho-D-glycerate + Nicotinamide adenine dinucleotide <=> 3-phosphonatooxypyruvate(3-) + proton + Nicotinamide adenine dinucleotide - reduced | cytosol | - | g.1267.peg.1000 or g.1267.peg.393 or g.1267.peg.3364 or g.1267.peg.1341 or g.1267.peg.1509 or g.1267.peg.3010 | -
Phosphoserine Transaminase | 3-phosphonatooxypyruvate(3-) + L-glutamate(1-) => 2-Oxoglutarate + O-Phospho-L-serine | cytosol | 2.6.1.52 | g.1267.peg.3724 | -
Phosphoserine Phosphatase (L-Serine) | Water + O-Phospho-L-serine => hydrogenphosphate + L-serine | cytosol | 3.1.3.3 | g.1267.peg.944 or g.1267.peg.31 or g.1267.peg.1722 | -
serine-pyruvate aminotransferase | pyruvate + L-serine <=> L-alanine + 3-hydroxypyruvate | cytosol | 2.6.1.51 | unknown gene and g.1267.peg.390 | -
glycerate dehydrogenase | proton + 3-hydroxypyruvate + Nicotinamide adenine dinucleotide - reduced <=> D-glycerate + Nicotinamide adenine dinucleotide | cytosol | - | g.1267.peg.6806 or g.1267.peg.6806 or g.1267.peg.6806 | -
Glycerate dehydrogenase (NADP) | proton + 3-hydroxypyruvate + Nicotinamide adenine dinucleotide phosphate - reduced <=> D-glycerate + Nicotinamide adenine dinucleotide phosphate | cytosol | - | g.1267.peg.6806 or g.1267.peg.6806 | -
sarcosine oxidase | Water + O2 + Sarcosine => formaldehyde + Glycine + Hydrogen peroxide | cytosol | 1.5.3.1 | g.1267.peg.5883 and (g.1267.peg.3606 or g.1267.peg.5837) | -

Genes: g.1267.peg.951, g.1267.peg.4804, g.1267.peg.3413, g.1267.peg.5648, g.1267.peg.3891, g.1267.peg.1484, g.1267.peg.1581, g.1267.peg.5369, g.1267.peg.5654, g.1267.peg.1685, g.1267.peg.6052, g.1267.peg.6866, g.1267.peg.3358, g.1267.peg.3852, g.1267.peg.4324, g.1267.peg.3543, g.1267.peg.3595, g.1267.peg.2399, g.1267.peg.1198, g.1267.peg.5840, g.1267.peg.5928, g.1267.peg.3135, g.1267.peg.3533, g.1267.peg.3844, g.1267.peg.2115, g.1267.peg.2641, g.1267.peg.778, g.1267.peg.5820, g.1267.peg.1756, g.1267.peg.6621, g.1267.peg.6806, g.1267.peg.1183, g.1267.peg.1027, g.1267.peg.271, g.1267.peg.1000, g.1267.peg.393, g.1267.peg.3364, g.1267.peg.1341, g.1267.peg.1509, g.1267.peg.3010, g.1267.peg.3724, g.1267.peg.944, g.1267.peg.31, g.1267.peg.1722, g.1267.peg.5883, g.1267.peg.3606, g.1267.peg.5837, g.1267.peg.390, g.1267.peg.5398, g.1267.peg.1077, g.1267.peg.6789, g.1267.peg.2615, g.1267.peg.469, g.1267.peg.6549, g.1267.peg.1163

Subsystem: Glycine, serine, alanine, and threonine metabolism